Inorganic Ion Transport and Metabolism in Escherichia coli str. K-12 substr. MG1655
Subsystem of reducedModel-iJO-EX_xyl-D(e)-anaerobic (zakandrewking/optSwap), a genome-scale metabolic model of Escherichia coli str. K-12 substr. MG1655. It holds 81 reactions and 61 genes.

1. aerobactin reductase
   2 Aerobactin + FADH2 → 2 aerobactin minus Fe3 + FAD + 2 Fe2+ + 2 H+  (cytosol)

2. aerobactin secretion (to periplasm)
   aerobactin minus Fe3 [cytosol] + H+ [periplasm] → H+ [cytosol] + aerobactin minus Fe3 [periplasm]

3. iron (Fe+2) transport out via proton antiport (periplasm)
   Fe2+ [cytosol] + H+ [periplasm] → H+ [cytosol] + Fe2+ [periplasm]
   Genes: fieF [b3915]

4. iron (II) transport via ABC system (periplasm)
   ATP [cytosol] + H2O [cytosol] + Fe2+ [periplasm] → ADP [cytosol] + Fe2+ [cytosol] + H+ [cytosol] + Phosphate [cytosol]
   Genes: feoB [b3409]

5. iron (II) transport in via proton symport (periplasm)
   Fe2+ [periplasm] + H+ [periplasm] → Fe2+ [cytosol] + H+ [cytosol]
   Genes: mntH [b2392]

6. iron (+2) transport in via permease (no H+)
   Fe2+ [periplasm] → Fe2+ [cytosol]
   Genes: zupT [b3040]

7. aerobactin reductase
   2 Aerobactin + Reduced FMN → 2 aerobactin minus Fe3 + 2 Fe2+ + FMN + 2 H+  (cytosol)

8. aerobactin reductase
   2 Aerobactin + Reduced riboflavin → 2 aerobactin minus Fe3 + 2 Fe2+ + 2 H+ + Riboflavin  (cytosol)

9. aerobactin Fe-loading reaction (spontaneous)
   aerobactin minus Fe3 + Fe3+ → Aerobactin  (extracellular space)
   Genes: none (spontaneous)

10. chloride transport out via proton antiport (2:1) (periplasm)
   H+ [cytosol] + 2 Chloride [periplasm] → 2 Chloride [cytosol] + H+ [periplasm]
   Genes: clcA [b0155] or clcB [b1592]

11. coprogen(Fe(III)) reductase
   2 coprogen + FADH2 → 2 coprogen unloaded (no Fe(III)) + FAD + 2 Fe2+ + 2 H+  (cytosol)

12. coprogen unloaded secretion
   coprogen unloaded (no Fe(III)) [cytosol] + H+ [periplasm] → H+ [cytosol] + coprogen unloaded (no Fe(III)) [periplasm]

13. coprogen unloaded secretion (extracellular)
   coprogen unloaded (no Fe(III)) [periplasm] + H+ [periplasm] → H+ [cytosol] + coprogen unloaded (no Fe(III)) [extracellular space]

14. coprogen Fe-loading reaction (spontaneaous)
   coprogen unloaded (no Fe(III)) + Fe3+ → coprogen  (extracellular space)
   Genes: none (spontaneous)

15. coprogen(Fe(III)) reductase
   2 coprogen + Reduced FMN → 2 coprogen unloaded (no Fe(III)) + 2 Fe2+ + FMN + 2 H+  (cytosol)

16. coprogen(Fe(III)) reductase
   2 coprogen + Reduced riboflavin → 2 coprogen unloaded (no Fe(III)) + 2 Fe2+ + 2 H+ + Riboflavin  (cytosol)

17. ferric-dicitrate transport via ABC system (periplasm)
   ATP [cytosol] + H2O [cytosol] + Fe(III)hydroxamate [periplasm] → ADP [cytosol] + Fe(III)hydroxamate [cytosol] + H+ [cytosol] + Phosphate [cytosol]
   Genes: fhuB [b0153] and fhuC [b0151] and fhuD [b0152]

18. Fe(III)hydroxamate reductase
   FADH2 + 2 Fe(III)hydroxamate → FAD + 2 Fe2+ + 2 Fe(III)hydoxamate, unloaded + 2 H+  (cytosol)

19. Fe(III)hydroxamate unloaded secretion
   Fe(III)hydoxamate, unloaded [cytosol] + H+ [periplasm] → H+ [cytosol] + Fe(III)hydoxamate, unloaded [periplasm]

20. Fe(III)hydroxamate unloaded secretion (extracellular)
   Fe(III)hydoxamate, unloaded [periplasm] + H+ [periplasm] → H+ [cytosol] + Fe(III)hydoxamate, unloaded [extracellular space]

21. Fe(III) hydroxamate Fe-loading reaction (spontaneaous)
   Fe3+ + Fe(III)hydoxamate, unloaded → Fe(III)hydroxamate  (extracellular space)
   Genes: none (spontaneous)

22. Fe(III)hydroxamate reductase
   2 Fe(III)hydroxamate + Reduced FMN → 2 Fe2+ + 2 Fe(III)hydoxamate, unloaded + FMN + 2 H+  (cytosol)

23. Fe(III)hydroxamate reductase
   2 Fe(III)hydroxamate + Reduced riboflavin → 2 Fe2+ + 2 Fe(III)hydoxamate, unloaded + 2 H+ + Riboflavin  (cytosol)

24. iron (III) transport via ABC system (periplasm to cytoplasm), EC 3.6.3.30
   ATP [cytosol] + H2O [cytosol] + Fe3+ [periplasm] → ADP [cytosol] + Fe3+ [cytosol] + H+ [cytosol] + Phosphate [cytosol]

25. ferrichrome transport via ABC system (periplasm), EC 3.6.3.34
   ATP [cytosol] + H2O [cytosol] + Ferrichrome [periplasm] → ADP [cytosol] + Ferrichrome [cytosol] + H+ [cytosol] + Phosphate [cytosol]
   Genes: fhuB [b0153] and fhuC [b0151] and fhuD [b0152]

26. Ferrichrome reductase
   FADH2 + 2 Ferrichrome → FAD + 2 Fe2+ + 2 Ferrichrome minus Fe(III) + 2 H+  (cytosol)

27. ferrichrome (minus Fe) secretion (to periplasm)
   Ferrichrome minus Fe(III) [cytosol] + H+ [periplasm] → H+ [cytosol] + Ferrichrome minus Fe(III) [periplasm]

28. ferrichrome (minus Fe) secretion (to extracellular)
   Ferrichrome minus Fe(III) [periplasm] + H+ [periplasm] → H+ [cytosol] + Ferrichrome minus Fe(III) [extracellular space]

29. ferrichrome Fe(III)-loading reaction (spontaneous)
   Fe3+ + Ferrichrome minus Fe(III) → Ferrichrome  (extracellular space)
   Genes: none (spontaneous)

30. Ferrichrome reductase
   2 Ferrichrome + Reduced FMN → 2 Fe2+ + 2 Ferrichrome minus Fe(III) + FMN + 2 H+  (cytosol)

31. Ferrichrome reductase
   2 Ferrichrome + Reduced riboflavin → 2 Fe2+ + 2 Ferrichrome minus Fe(III) + 2 H+ + Riboflavin  (cytosol)

32. Fe-enterobactin transport via ABC system (periplasm), EC 3.6.3.34
   ATP [cytosol] + H2O [cytosol] + Fe-enterobactin [periplasm] → ADP [cytosol] + Fe-enterobactin [cytosol] + H+ [cytosol] + Phosphate [cytosol]
   Genes: fepB [b0592] and fepC [b0588] and fepD [b0590] and fepG [b0589]

33. Enterochelin Esterase (Fe containing)
   Fe-enterobactin + 3 H2O → 3 2,3-dihydroxybenzoylserine + Fe3+ + 3 H+  (cytosol)
   Genes: fes [b0585]

34. Fe-enterobactin reduction (Fe(III)-unloading)
   FADH2 + 2 Fe-enterobactin → 2 Enterochelin + FAD + 2 Fe2+ + 2 H+  (cytosol)

35. Enterochelin Esterase, EC 3.1.1
   Enterochelin + 3 H2O → 3 2,3-dihydroxybenzoylserine + 3 H+  (cytosol)
   Genes: fes [b0585]

36. Fe-enterobactin reduction (Fe(III)-unloading)
   2 Fe-enterobactin + Reduced FMN → 2 Enterochelin + 2 Fe2+ + FMN + 2 H+  (cytosol)

37. Fe-enterobactin reduction (Fe(III)-unloading)
   2 Fe-enterobactin + Reduced riboflavin → 2 Enterochelin + 2 Fe2+ + 2 H+ + Riboflavin  (cytosol)

38. enterochelin transport (secretion periplasm)
   Enterochelin [periplasm] + H+ [periplasm] → H+ [cytosol] + Enterochelin [extracellular space]
   Genes: tolC [b3035]

39. enterobactin Fe(III) binding (spontaneous)
   Enterochelin + Fe3+ → Fe-enterobactin  (extracellular space)
   Genes: none (spontaneous)

40. ferroxamine transport via ABC system (periplasm)
   ATP [cytosol] + H2O [cytosol] + ferroxamine [periplasm] → ADP [cytosol] + ferroxamine [cytosol] + H+ [cytosol] + Phosphate [cytosol]
   Genes: fhuB [b0153] and fhuC [b0151] and fhuD [b0152]

41. ferroxamine reductase
   FADH2 + 2 ferroxamine → FAD + 2 Fe2+ + 2 ferroxamine minus Fe(3) + 2 H+  (cytosol)
   Genes: fhuF [b4367]

42. ferroxamine (minus Fe3) secretion (to periplasm)
   ferroxamine minus Fe(3) [cytosol] + H+ [periplasm] → H+ [cytosol] + ferroxamine minus Fe(3) [periplasm]

43. ferroxamine (minus Fe3) secretion (to extracellular)
   ferroxamine minus Fe(3) [periplasm] + H+ [periplasm] → H+ [cytosol] + ferroxamine minus Fe(3) [extracellular space]

44. ferroxamine Fe3-loading reaction (spontaneous)
   Fe3+ + ferroxamine minus Fe(3) → ferroxamine  (extracellular space)
   Genes: none (spontaneous)

45. ferroxamine reductase
   2 ferroxamine + Reduced FMN → 2 Fe2+ + 2 ferroxamine minus Fe(3) + FMN + 2 H+  (cytosol)
   Genes: fhuF [b4367]

46. ferroxamine reductase
   2 ferroxamine + Reduced riboflavin → 2 Fe2+ + 2 ferroxamine minus Fe(3) + 2 H+ + Riboflavin  (cytosol)
   Genes: fhuF [b4367]

47. magnesium (Mg+2) transport in/out via proton antiport (periplasm)
   2 H+ [cytosol] + magnesium [periplasm] ⇌ magnesium [cytosol] + 2 H+ [periplasm]

48. magnesium (+2) transport in via diffusion
   magnesium [periplasm] → magnesium [cytosol]
   Genes: corA [b3816]

49. Magnesium (Mg+2) ABC transporter (ubtake, periplasm), EC 3.6.3.2
   ATP [cytosol] + H2O [cytosol] + magnesium [periplasm] → ADP [cytosol] + H+ [cytosol] + magnesium [cytosol] + Phosphate [cytosol]
   Genes: mgtA [b4242]

50. molybdate transport via ABC system (periplasm), EC 3.6.3.29
   ATP [cytosol] + H2O [cytosol] + Molybdate [periplasm] → ADP [cytosol] + H+ [cytosol] + Molybdate [cytosol] + Phosphate [cytosol]
   Genes: (modA [b0763] and modB [b0764] and modC [b0765]) or (cysA [b2422] and cysU [b2424] and cysW [b2423] and sbp [b3917]) or (cysA [b2422] and cysP [b2425] and cysU [b2424] and cysW [b2423])

51. sodium proton antiporter (H:NA is 1.5) (periplasm)
   2 Sodium [cytosol] + 3 H+ [periplasm] → 3 H+ [cytosol] + 2 Sodium [periplasm]
   Genes: nhaB [b1186]

52. sodium proton antiporter (H:NA is 2) (periplasm)
   Sodium [cytosol] + 2 H+ [periplasm] → 2 H+ [cytosol] + Sodium [periplasm]
   Genes: nhaA [b0019]

53. sodium transport out via proton antiport (cytoplasm to periplasm)
   Sodium [cytosol] + H+ [periplasm] → H+ [cytosol] + Sodium [periplasm]
   Genes: mdfA [b0842] or chaA [b1216]

54. ammonia reversible transport (periplasm)
   Ammonium [periplasm] → Ammonium [cytosol]
   Genes: amtB [b0451] (can also be spontaneous)

55. phosphate reversible transport via symport (periplasm)
   H+ [periplasm] + Phosphate [periplasm] ⇌ H+ [cytosol] + Phosphate [cytosol]
   Genes: pitB [b2987] or pitA [b3493]

56. phosphate transport via ABC system (uptake, periplasm), EC 3.6.3.27
   ATP [cytosol] + H2O [cytosol] + Phosphate [periplasm] → ADP [cytosol] + H+ [cytosol] + 2 Phosphate [cytosol]
   Genes: pstA [b3726] and pstB [b3725] and pstC [b3727] and pstS [b3728]

57. sulfate transport in via proton symport (periplasm to cytoplasm)
   H+ [periplasm] + Sulfate [periplasm] → H+ [cytosol] + Sulfate [cytosol]
   Genes: dauA [b1206]

58. sulfate transport via ABC system (periplasm), EC 3.6.3.25
   ATP [cytosol] + H2O [cytosol] + Sulfate [periplasm] → ADP [cytosol] + H+ [cytosol] + Phosphate [cytosol] + Sulfate [cytosol]
   Genes: (cysA [b2422] and cysP [b2425] and cysU [b2424] and cysW [b2423]) or (modA [b0763] and modB [b0764] and modC [b0765]) or (cysA [b2422] and cysU [b2424] and cysW [b2423] and sbp [b3917])

59. calcium (Ca+2) transport out via proton antiport (periplasm)
   Calcium [cytosol] + H+ [periplasm] → H+ [cytosol] + Calcium [periplasm]
   Genes: chaA [b1216]

60. calcium / sodium antiporter (1:1)
   Sodium [cytosol] + Calcium [periplasm] → Calcium [cytosol] + Sodium [periplasm]
   Genes: yrbG [b3196]

61. Cadmium (Cd+2) ABC transporter (periplasm), EC 3.6.3.3, 3.6.3.46
   ATP [cytosol] + Cadmium [cytosol] + H2O [cytosol] → ADP [cytosol] + H+ [cytosol] + Phosphate [cytosol] + Cadmium [periplasm]
   Genes: zntA [b3469]

62. cadmium (+2) transport in via permease (no H+)
   Cadmium [periplasm] → Cadmium [cytosol]
   Genes: zupT [b3040]

63. cadmium (Cd+2) transport out via proton antiport (periplasm)
   Cadmium [cytosol] + H+ [periplasm] → H+ [cytosol] + Cadmium [periplasm]
   Genes: fieF [b3915] or zitB [b0752]

64. Cobalt (Co+2) ABC transporter (periplasm)
   ATP [cytosol] + Co2+ [cytosol] + H2O [cytosol] → ADP [cytosol] + H+ [cytosol] + Phosphate [cytosol] + Co2+ [periplasm]
   Genes: zntA [b3469]

65. cobalt transport in via permease (no H+)
   Co2+ [periplasm] → Co2+ [cytosol]
   Genes: zupT [b3040] or corA [b3816]

66. cobalt (Co+2) transport out via proton antiport (periplasm)
   Co2+ [cytosol] + H+ [periplasm] → H+ [cytosol] + Co2+ [periplasm]
   Genes: zitB [b0752] or fieF [b3915]

67. Copper (Cu+2) ABC transporter (periplasm), EC 3.6.3, 3.6.3.4
   ATP [cytosol] + Cu2+ [cytosol] + H2O [cytosol] → ADP [cytosol] + H+ [cytosol] + Phosphate [cytosol] + Cu2+ [periplasm]
   Genes: zntA [b3469]

68. copper transport in via permease (no H+)
   Cu2+ [periplasm] → Cu2+ [cytosol]
   Genes: zupT [b3040]

69. Potassium ABC transporter (periplasm), EC 3.6.3.10, 3.6.3.12
   ATP [cytosol] + H2O [cytosol] + potassium [periplasm] → ADP [cytosol] + H+ [cytosol] + potassium [cytosol] + Phosphate [cytosol]
   Genes: (kdpA [b0698] and kdpB [b0697] and kdpC [b0696]) or (kdpA [b0698] and kdpB [b0697] and kdpC [b0696] and kdpF [b4513])

70. potassium transport out via proton antiport (periplasm)
   potassium [cytosol] + H+ [periplasm] → H+ [cytosol] + potassium [periplasm]
   Genes: chaA [b1216] or mdfA [b0842] or kefB [b3350] or kefC [b0047]

71. potassium transport in via proton symport (periplasm)
   H+ [periplasm] + potassium [periplasm] → H+ [cytosol] + potassium [cytosol]
   Genes: (sapD [b1291] and trkA [b3290] and trkH [b3849]) or kch [b1250] or (sapD [b1291] and trkA [b3290] and trkG [b1363]) or kup [b3747]

72. manganese (Mn+2) transport out via proton antiport (periplasm)
   Mn2+ [cytosol] + H+ [periplasm] → H+ [cytosol] + Mn2+ [periplasm]
   Genes: fieF [b3915] or zitB [b0752]

73. manganese transport in via permease (no H+)
   Mn2+ [periplasm] → Mn2+ [cytosol]
   Genes: zupT [b3040]

74. Nickle (Ni+2) ABC transporter (periplasm), EC 3.6.3.24
   ATP [cytosol] + H2O [cytosol] + nickel [cytosol] → ADP [cytosol] + H+ [cytosol] + Phosphate [cytosol] + nickel [periplasm]
   Genes: zntA [b3469]

75. nickel (+2) transport in via permease (no H+)
   nickel [periplasm] → nickel [cytosol]
   Genes: corA [b3816]

76. nickle (Ni+2) transport out via proton antiport (periplasm)
   nickel [cytosol] + H+ [periplasm] → H+ [cytosol] + nickel [periplasm]
   Genes: fieF [b3915] or zitB [b0752]

77. nickel transport via ABC system (uptake, periplasm), EC 3.6.3.24
   ATP [cytosol] + H2O [cytosol] + nickel [periplasm] → ADP [cytosol] + H+ [cytosol] + nickel [cytosol] + Phosphate [cytosol]
   Genes: (nikA [b3476] and nikB [b3477] and nikC [b3478] and nikD [b3479] and nikE [b3480]) or mgtA [b4242]

78. Zinc (Zn+2) ABC transporter, efflux (periplasm), EC 3.6.3.5
   ATP [cytosol] + H2O [cytosol] + Zinc [cytosol] → ADP [cytosol] + H+ [cytosol] + Phosphate [cytosol] + Zinc [periplasm]
   Genes: zntA [b3469]

79. zinc transport in via permease (no H+)
   Zinc [periplasm] → Zinc [cytosol]
   Genes: zupT [b3040]

80. zinc (Zn+2) transport out via proton antiport (periplasm)
   Zinc [cytosol] + H+ [periplasm] → H+ [cytosol] + Zinc [periplasm]
   Genes: fieF [b3915] or zitB [b0752]

81. zinc (Zn+2) transport via ABC system (periplasm), EC 3.6.3.5
   ATP [cytosol] + H2O [cytosol] + Zinc [periplasm] → ADP [cytosol] + H+ [cytosol] + Phosphate [cytosol] + Zinc [cytosol]
   Genes: znuA [b1857] and znuB [b1859] and znuC [b1858]

Genes: chaA, yrbG, zntA, fieF, zitB, zupT, clcA, clcB, corA, fes, feoB, mntH, fhuB, fhuC, fhuD, fepB, fepC, fepD, fepG, tolC, fhuF, kdpA, kdpB, kdpC, kdpF, sapD, trkA, trkH, kch, trkG, kup, mdfA, kefB, kefC, mgtA, modA, modB, modC, cysA, cysU, cysW, sbp, cysP, nhaB, nhaA, amtB, nikA, nikB, nikC, nikD, nikE, pitB, pitA, pstA, pstB, pstC, pstS, dauA, znuA, znuB, znuC